One subsystem of Escherichia coli str. K-12 substr. MG1655 (csbl/Jenior_RIPTiDe_2020), a genome-scale metabolic model of Escherichia coli str. K-12 substr. MG1655: 27 reactions and 11 genes.

reaction | equation | compartment | EC | gene rule | PMID
Glycerol-3-phosphate acyltransferase (C16:0) | Glycerol 3-phosphate + Palmitoyl-ACP (n-C16:0ACP) -> 1-hexadecanoyl-sn-glycerol 3-phosphate + Acyl carrier protein | cytosol | 2.3.1.15 | acpP and plsB | -
1-hexadecanoyl-sn-glycerol 3-phosphate O-acyltransferase (n-C16:0) | 1-hexadecanoyl-sn-glycerol 3-phosphate + Palmitoyl-ACP (n-C16:0ACP) -> Acyl carrier protein + 1,2-dihexadecanoyl-sn-glycerol 3-phosphate | cytosol | 2.3.1.51 | plsC | -
CDP-diacylglycerol synthetase (n-C16:0) | CTP + H+ + 1,2-dihexadecanoyl-sn-glycerol 3-phosphate -> CDP-1,2-dihexadecanoylglycerol + Diphosphate | cytosol | 2.7.7.41 | cdsA | -
Phosphatidylglycerol synthase (n-C16:0) | CDP-1,2-dihexadecanoylglycerol + Glycerol 3-phosphate -> CMP + H+ + Phosphatidylglycerophosphate (dihexadecanoyl, n-C16:0) | cytosol | 2.7.8.5 | pgsA | -
Phosphatidylglycerol phosphate phosphatase (n-C16:0) | H2O + Phosphatidylglycerophosphate (dihexadecanoyl, n-C16:0) -> Phosphatidylglycerol (dihexadecanoyl, n-C16:0) + Phosphate | cytosol | 3.1.3.27 | pgpA or pgpB | -
Phosphatidylserine syntase (n-C16:0) | CDP-1,2-dihexadecanoylglycerol + L-Serine -> CMP + H+ + Phosphatidylserine (dihexadecanoyl, n-C16:0) | cytosol | 2.7.8.8 | pssA | -
Phosphatidylserine decarboxylase (n-C16:0) | H+ + Phosphatidylserine (dihexadecanoyl, n-C16:0) -> CO2 + Phosphatidylethanolamine (dihexadecanoyl, n-C16:0) | cytosol | 4.1.1.65 | psd | -
Glycerol-3-phosphate acyltransferase (C16:1) | Glycerol 3-phosphate + Cis-hexadec-9-enoyl-[acyl-carrier protein] (n-C16:1) -> 1-hexadec-9-enoyl-sn-glycerol 3-phosphate + Acyl carrier protein | cytosol | 2.3.1.15 | acpP and plsB | -
1-hexadec-7-enoyl-sn-glycerol 3-phosphate O-acyltransferase (n-C16:1) | 1-hexadec-9-enoyl-sn-glycerol 3-phosphate + Cis-hexadec-9-enoyl-[acyl-carrier protein] (n-C16:1) -> Acyl carrier protein + 1,2-dihexadec-9-enoyl-sn-glycerol 3-phosphate | cytosol | 2.3.1.51 | plsC | -
CDP-diacylglycerol synthetase (n-C16:1) | CTP + H+ + 1,2-dihexadec-9-enoyl-sn-glycerol 3-phosphate -> CDP-1,2-dihexadec-9-enoylglycerol + Diphosphate | cytosol | 2.7.7.41 | cdsA | -
Phosphatidylglycerol synthase (n-C16:1) | CDP-1,2-dihexadec-9-enoylglycerol + Glycerol 3-phosphate -> CMP + H+ + Phosphatidylglycerophosphate (dihexadec-9-enoyl, n-C16:1) | cytosol | 2.7.8.5 | pgsA | -
Phosphatidylglycerol phosphate phosphatase (n-C16:1) | H2O + Phosphatidylglycerophosphate (dihexadec-9-enoyl, n-C16:1) -> Phosphatidylglycerol (dihexadec-9-enoyl, n-C16:1) + Phosphate | cytosol | 3.1.3.27 | pgpB or pgpA | -
Phosphatidylserine syntase (n-C16:1) | CDP-1,2-dihexadec-9-enoylglycerol + L-Serine -> CMP + H+ + Phosphatidylserine (dihexadec-9-enoyl, n-C16:1) | cytosol | 2.7.8.8 | pssA | -
Phosphatidylserine decarboxylase (n-C16:1) | H+ + Phosphatidylserine (dihexadec-9-enoyl, n-C16:1) -> CO2 + Phosphatidylethanolamine (dihexadec-9enoyl, n-C16:1) | cytosol | 4.1.1.65 | psd | -
Glycerol-3-phosphate acyltransferase (C18:1) | Glycerol 3-phosphate + Cis-octadec-11-enoyl-[acyl-carrier protein] (n-C18:1) -> 1-octadec-11-enoyl-sn-glycerol 3-phosphate + Acyl carrier protein | cytosol | 2.3.1.15 | acpP and plsB | -
1-octadec-7-enoyl-sn-glycerol 3-phosphate O-acyltransferase (n-C18:1) | 1-octadec-11-enoyl-sn-glycerol 3-phosphate + Cis-octadec-11-enoyl-[acyl-carrier protein] (n-C18:1) -> Acyl carrier protein + 1,2-dioctadec-11-enoyl-sn-glycerol 3-phosphate | cytosol | 2.3.1.51 | plsC | -
CDP-diacylglycerol synthetase (n-C18:1) | CTP + H+ + 1,2-dioctadec-11-enoyl-sn-glycerol 3-phosphate -> CDP-1,2-dioctadec-11-enoylglycerol + Diphosphate | cytosol | 2.7.7.41 | cdsA | -
Phosphatidylglycerol synthase (n-C18:1) | CDP-1,2-dioctadec-11-enoylglycerol + Glycerol 3-phosphate -> CMP + H+ + Phosphatidylglycerophosphate (dioctadec-11-enoyl, n-C18:1) | cytosol | 2.7.8.5 | pgsA | -
Phosphatidylglycerol phosphate phosphatase (n-C18:1) | H2O + Phosphatidylglycerophosphate (dioctadec-11-enoyl, n-C18:1) -> Phosphatidylglycerol (dioctadec-11-enoyl, n-C18:1) + Phosphate | cytosol | 3.1.3.27 | pgpB or pgpA | -
Phosphatidylserine syntase (n-C18:1) | CDP-1,2-dioctadec-11-enoylglycerol + L-Serine -> CMP + H+ + Phosphatidylserine (dioctadec-11-enoyl, n-C18:1) | cytosol | 2.7.8.8 | pssA | -
Phosphatidylserine decarboxylase (n-C18:1) | H+ + Phosphatidylserine (dioctadec-11-enoyl, n-C18:1) -> CO2 + Phosphatidylethanolamine (dioctadec-11-enoyl, n-C18:1) | cytosol | 4.1.1.65 | psd | -
Phosphatidylglycerol phosphate phosphatase (periplasm, n-C16:0) | H2O + Phosphatidylglycerophosphate (dihexadecanoyl, n-C16:0) -> Phosphatidylglycerol (dihexadecanoyl, n-C16:0) + Phosphate | periplasm | 3.1.3.27 | pgpA or pgpB | -
Cardiolipin synthase (periplasmic, n-C16:0) | 2 Phosphatidylglycerol (dihexadecanoyl, n-C16:0) -> Cardiolipin (tetrahexadecanoyl, n-C16:0) + Glycerol | periplasm | - | clsB or clsA | -
Phosphatidylglycerol phosphate phosphatase (periplasm, n-C16:1) | H2O + Phosphatidylglycerophosphate (dihexadec-9-enoyl, n-C16:1) -> Phosphatidylglycerol (dihexadec-9-enoyl, n-C16:1) + Phosphate | periplasm | 3.1.3.27 | pgpA or pgpB | -
Cardiolipin synthase (periplasmic, n-C16:1) | 2 Phosphatidylglycerol (dihexadec-9-enoyl, n-C16:1) -> Cardiolipin (tetrahexadec-9-enoyl, n-C16:1) + Glycerol | periplasm | - | clsA or clsB | -
Phosphatidylglycerol phosphate phosphatase (periplasm, n-C18:1) | H2O + Phosphatidylglycerophosphate (dioctadec-11-enoyl, n-C18:1) -> Phosphatidylglycerol (dioctadec-11-enoyl, n-C18:1) + Phosphate | periplasm | 3.1.3.27 | pgpA or pgpB | -
Cardiolipin synthase (periplasmic, n-C18:1) | 2 Phosphatidylglycerol (dioctadec-11-enoyl, n-C18:1) -> Cardiolipin (tetraoctadec-11-enoyl, n-C18:1) + Glycerol | periplasm | - | clsB or clsA | -

Subsystem: Glycerophospholipid Metabolism